One subsystem of Path2Models BMID000000140927, a genome-scale metabolic model of Streptococcus pyogenes serotype M2 (strain MGAS10270): 17 reactions and 30 genes.
The model assigns no subsystems; reactions are grouped by the KEGG pathway of their KEGG reaction, so a group may be only a fragment of its pathway. Arrows are two-way because the pipeline did not curate directions.

- H(+) + CoA + (3S)-3-hydroxy-3-methylglutaryl-CoA(5-) <=> acetoacetyl-CoA(4-) + H2O + acetyl-CoA(4-) in the intracellular. acetyl-CoA:acetoacetyl-CoA C-acetyltransferase (thioester-hydrolysing, carboxymethyl-forming) (EC 2.3.3.10, 4.1.3.5), encoded by MGAS10270_Spy0745. KEGG R01978.
- CoA + acetoacetyl-CoA(4-) <=> 2 acetyl-CoA(4-) in the intracellular. Acetyl-CoA:acetyl-CoA C-acetyltransferase (EC 2.3.1.16, 2.3.1.9), encoded by MGAS10270_Spy0121 or MGAS10270_Spy0433 or MGAS10270_Spy1461. KEGG R00238.
- CoA + pyruvate <=> acetyl-CoA(4-) + formate in the intracellular. Acetyl-CoA:formate C-acetyltransferase (EC 1.97.1.4, 2.3.1.54), encoded by MGAS10270_Spy1636 or MGAS10270_Spy1812 or MGAS10270_Spy0869 or MGAS10270_Spy0870 or MGAS10270_Spy0871 or MGAS10270_Spy0873 or MetaCyc_GHYF_1704_MONOMER or MetaCyc_GHYF_1888_MONOMER. KEGG R00212.
- acetyl-CoA(4-) + butyrate <=> butanoyl-CoA + acetate in the intracellular. Butanoyl-CoA:acetate CoA-transferase (EC 2.8.3.8), encoded by MGAS10270_Spy0122 or MGAS10270_Spy0123 or MGAS10270_Spy1462 or MGAS10270_Spy1463 or MetaCyc_GHYF_169_MONOMER or MetaCyc_GHYF_170_MONOMER or MetaCyc_GHYF_1529_MONOMER or MetaCyc_GHYF_1530_MONOMER. KEGG R01179.
- H(+) + NADH(2-) + butanoyl-CoA <=> butanal + CoA + NAD(+) in the intracellular. butanal:NAD+ oxidoreductase (CoA-acylating) (EC 1.2.1.10, 1.2.1.57), encoded by MGAS10270_Spy0042. KEGG R01172.
- H(+) + NADH(2-) + butanal <=> butan-1-ol + NAD(+) in the intracellular. R03544 (EC 1.1.1.-), encoded by MGAS10270_Spy1738. KEGG R03544.
- H(+) + butanal + NADPH <=> butan-1-ol + NADP(+) in the intracellular. R03545 (EC 1.1.1.-), encoded by MGAS10270_Spy1738 or MetaCyc_GHYF_74_MONOMER. KEGG R03545.
- 2 H(+) + succinate(2-) + NADPH <=> 4-oxobutanoate + H2O + NADP(+) in the intracellular. Succinate-semialdehyde:NADP+ oxidoreductase (EC 1.2.1.16, 1.2.1.79), encoded by MGAS10270_Spy0903 or MetaCyc_GHYF_958_MONOMER. KEGG R00714.
- H(+) + butanoyl-CoA + NADPH <=> butanal + CoA + NADP(+) in the intracellular. butanal:NADP+ oxidoreductase (CoA-acylating) (EC 1.2.1.10, 1.2.1.57), encoded by MetaCyc_GHYF_74_MONOMER. KEGG R01173.
- 2 H(+) + NADH(2-) + succinate(2-) <=> 4-oxobutanoate + H2O + NAD(+) in the intracellular. Succinate-semialdehyde:NAD+ oxidoreductase (EC 1.2.1.16, 1.2.1.24), encoded by MGAS10270_Spy0903. KEGG R00713.
- (R)-3-hydroxybutanoate + NAD(+) <=> H(+) + NADH(2-) + acetoacetate in the intracellular. (R)-3-Hydroxybutanoate:NAD+ oxidoreductase (EC 1.1.1.30), encoded by MGAS10270_Spy1464 or MetaCyc_GHYF_1531_MONOMER. KEGG R01361.
- H(+) + NADH(2-) + (R)-acetoin <=> (R,R)-butane-2,3-diol + NAD(+) in the intracellular. (R,R)-Butane-2,3-diol:NAD+ oxidoreductase (EC 1.1.1.4), encoded by MGAS10270_Spy0529 or MetaCyc_GHYF_580_MONOMER. KEGG R02946.
- H(+) + NADH(2-) + butane-2,3-dione <=> (R)-acetoin + NAD(+) in the intracellular. (R)-Acetoin:NAD+ oxidoreductase (EC 1.1.1.303, 1.1.1.4, 1.1.1.5), encoded by MGAS10270_Spy0529. KEGG R02855.
- diphosphate(3-) + AMP + butanoyl-CoA <=> CoA + ATP + butyrate in the intracellular. Butanoate:CoA ligase (AMP-forming) (EC 6.2.1.2, 6.2.1.30), encoded by MGAS10270_Spy0122 or MGAS10270_Spy0123 or MGAS10270_Spy1462 or MGAS10270_Spy1463. KEGG R01176.
- H(+) + CO(2) + reduced ferredoxin + acetyl-CoA(4-) <=> CoA + oxidized ferredoxin + pyruvate in the intracellular. pyruvate:ferredoxin 2-oxidoreductase (CoA-acetylating) (EC 1.2.7.-, 1.2.7.1), encoded by MGAS10270_Spy0869 or MGAS10270_Spy0870 or MGAS10270_Spy0871 or MGAS10270_Spy0873 or MGAS10270_Spy1636 or MGAS10270_Spy1812. KEGG R01196.
- H2O + crotonoyl-CoA(4-) <=> (S)-3-hydroxybutanoyl-CoA(4-) in the intracellular. (S)-3-Hydroxybutanoyl-CoA hydro-lyase (EC 4.2.1.-, 4.2.1.116, 4.2.1.17, 4.2.1.55), no gene assigned. KEGG R03026.
- H2O + crotonoyl-CoA(4-) <=> (R)-3-hydroxybutanoyl-CoA(4-) in the intracellular. (3R)-3-Hydroxybutanoyl-CoA hydro-lyase (EC 1.1.1.36, 4.2.1.55), encoded by MetaCyc_GHYF_1632_MONOMER. KEGG R03027.

Subsystem: Butanoate metabolism